Propanoate metabolism in Christensenella minuta
Subsystem of 626937.0 (lanl/friendlyNets), a genome-scale metabolic model of Christensenella minuta. It holds 7 reactions and 18 genes.
The model file names no subsystems; reactions are grouped by the subsystem or pathway that their identifiers have in BiGG, VMH, KEGG or MetaCyc, so a group may be only a fragment of its pathway.

1. propanoyl-CoA:formate C-propanoyltransferase (rxn04794_c0), EC 2.3.1.-, 2.3.1.54
   2-Oxobutyrate + CoA <-> Formate + Propionyl-CoA  (cytosol)
   Genes: B1H56_RS12325 [WP_066520975.1] or B1H56_RS09800 [WP_066522597.1]

2. propanoyl-CoA:phosphate propanoyltransferase (rxn00670_c0), EC 2.3.1.-, 2.3.1.222, 2.3.1.8
   Phosphate + Propionyl-CoA <-> Propionyl phosphate + CoA  (cytosol)
   Genes: pta [WP_066519318.1]

3. Propionyladenylate:CoA propionyltransferase (rxn00675_c0), EC 6.2.1.1, 6.2.1.17
   Propionyladenylate + CoA -> AMP + H+ + Propionyl-CoA  (cytosol)
   Genes: B1H56_RS13655 [WP_066522791.1] or B1H56_RS04775 [WP_066519258.1]

4. Propane-1,2-diol:NAD+ oxidoreductase (rxn01615_c0), EC 1.1.1.77
   1,2-Propanediol + NAD <-> NADH + H+ + L-Lactaldehyde  (cytosol)
   Genes: fucO [WP_066523420.1]

5. aldose reductase (methylglyoxal) (rxn01832_c0), EC 1.1.1.-
   2-Oxopropanal + NADPH + H+ <-> Acetol + NADP  (cytosol)
   Genes: B1H56_RS04880 [WP_066518317.1]

6. Propane-1,3-diol:NAD+ 1-oxidoreductase (rxn01710_c0), EC 1.1.1.1, 1.1.1.202
   Propanal + NADH + H+ <-> Optal + NAD  (cytosol)
   Genes: B1H56_RS10895 [WP_066519648.1] or B1H56_RS12250 [WP_147554701.1] or B1H56_RS03080 [WP_066519154.1] or B1H56_RS09275 [WP_066523252.1] or B1H56_RS13160 [WP_066523625.1] or B1H56_RS13165 [WP_066523623.1] or WP_242862056.1 or B1H56_RS05455 [WP_066518086.1] or B1H56_RS01440 [WP_066520244.1]

7. Acetoacetyl-CoA:acetate CoA-transferase (rxn00990_c0), EC 2.8.3.-, 2.8.3.8
   Acetate + Acetoacetyl-CoA <-> Acetyl-CoA + Acetoacetate  (cytosol)
   Genes: B1H56_RS13355 [WP_066523350.1] or B1H56_RS13360 [WP_066523351.1]